Taurine and hypotaurine metabolism in Lacticaseibacillus paracasei
Subsystem of Lactobacillus paracasei strain Lpc-37 (Tjmoutinho/Lactobacillus), a genome-scale metabolic model of Lacticaseibacillus paracasei. It holds 3 reactions and 4 genes.
The model file names no subsystems; reactions are grouped by the subsystem or pathway that their identifiers have in BiGG, VMH, KEGG or MetaCyc, so a group may be only a fragment of its pathway.

- ATP + Acetate <-> ADP + Acetylphosphate in the cytosol. ATP:acetate phosphotransferase (EC 2.7.2.1, 2.7.2.15), encoded by 1597_._137_._peg_._1033 or 1597_._137_._peg_._2006.
- Phosphate + Acetyl-CoA <-> CoA + Acetylphosphate in the cytosol. acetyl-CoA:phosphate acetyltransferase (EC 2.3.1.8), encoded by 1597_._137_._peg_._2925.
- L-Arginine + Taurine <-> Ornithine + Taurocyamine in the cytosol. L-arginine:taurine amidinotransferase (EC 2.1.4.1), encoded by 1597_._137_._peg_._1628.

Genes: 1597_._137_._peg_._1033, 1597_._137_._peg_._2006, 1597_._137_._peg_._1628, 1597_._137_._peg_._2925